Pyruvate metabolism in an organism or community that the file does not name
Subsystem of SRR9222076.asm1 (Gibbons-Lab/2021_microbiome_course_data), a genome-scale metabolic model of an organism or community that the file does not name. It holds 14 reactions and 22 genes.
The model file names no subsystems; reactions are grouped by the subsystem or pathway that their identifiers have in BiGG, VMH, KEGG or MetaCyc, so a group may be only a fragment of its pathway.

- Acetate + ATP <=> Acetyl phosphate + ADP in the cytosol. Acetate kinase (EC 2.7.2.1, 2.7.2.15), encoded by k141_182_44.
- Acetyl-CoA + Phosphate <=> Acetyl phosphate + CoA in the cytosol. Phosphotransacetylase (EC 2.3.1.8), encoded by k141_45_14.
- L-Lactaldehyde + NAD+ <=> H+ + Methylglyoxal + NADH in the cytosol. Alcohol dehydrogenase (L-lactaldehyde) (EC 1.1.1.21, 1.1.1.6, 1.1.1.78), encoded by k141_121_56.
- H2O + Methylglyoxal + NAD+ => 2 H+ + NADH + Pyruvate in the cytosol. PANO, encoded by k141_160_15.
- D-Lactate + NAD+ <=> H+ + NADH + Pyruvate in the cytosol. D-lactate dehydrogenase (EC 1.1.1.28), encoded by k141_159_36 or k141_81_255.
- CoA + Pyruvate => Acetyl-CoA + Formate in the cytosol. Pyruvate formate lyase (EC 2.3.1.54), encoded by k141_159_1 or k141_159_2 or k141_159_4 or k141_92_69 or (k141_159_1 and k141_159_2) or (k141_159_1 and k141_159_4) or (k141_159_1 and k141_159_2 and k141_159_4).
- Acetaldehyde + CoA + NAD+ <=> Acetyl-CoA + H+ + NADH in the cytosol. Acetaldehyde dehydrogenase (acetylating) (EC 1.2.1.10), encoded by k141_81_19 or (k141_103_165 and k141_132_11).
- CoA + Flavodoxin (oxidized) - obsolete + H+ + Pyruvate => Acetyl-CoA + CO2 + Flavodoxin (reduced) - obsolete in the cytosol. Pyruvate flavodoxin oxidoreductase (EC 1.2.7.-, 1.2.7.1), encoded by k141_50_28.
- Acetol cytosol + H+ + NADPH => (S)-Propane-1,2-diol + NADP+ in the cytosol. Aldose reductase (acetol), encoded by k141_147_9 or k141_81_19.
- L-Lactate <=> D-Lactate in the cytosol. Lactate racemase (EC 5.1.2.1), encoded by k141_159_98.
- ATP [cytosol] + H2O [cytosol] + Sodium [cytosol] => ADP [cytosol] + H+ [cytosol] + Sodium [extracellular space] + Phosphate [cytosol]. Sodium transport out via ABC system (EC 3.6.3.15, 3.6.3.7), encoded by k141_92_45 or (k141_37_14 and k141_37_15).
- H+ + Oxaloacetate => CO2 + Pyruvate in the cytosol. Oxaloacetate decarboxylase (EC 1.1.1.38, 1.1.1.40, 4.1.1.3), encoded by k141_183_88 or k141_45_14.
- Acetaldehyde + H+ + NADH <=> Ethanol + NAD+ in the cytosol. Alcohol dehydrogenase  reverse rxn  acetaldehyde   ethanol (EC 1.1.1.1, 1.1.1.71), encoded by k141_103_165 or k141_39_33.
- Ethanol + NAD+ <=> Acetaldehyde + H+ + NADH in the cytosol. Alcohol dehydrogenase (ethanol) (EC 1.1.1.1, 1.1.1.71), encoded by k141_103_165 or k141_146_11 or k141_81_19.

Genes: k141_81_19, k141_103_165, k141_132_11, k141_182_44, k141_121_56, k141_39_33, k141_146_11, k141_147_9, k141_159_36, k141_81_255, k141_159_98, k141_92_45, k141_37_14, k141_37_15, k141_183_88, k141_45_14, k141_160_15, k141_159_1, k141_159_2, k141_159_4, k141_92_69, k141_50_28